Path2Models BMID000000142836: Tropane, piperidine and pyridine alkaloid biosynthesis
Organism: Clostridium botulinum (strain H04402 065 / Type A5)
2 reactions and 4 genes.
The model assigns no subsystems; reactions are grouped by the KEGG pathway of their KEGG reaction, so a group may be only a fragment of its pathway. Arrows are two-way because the pipeline did not curate directions.

1. L-Phenylalanine:2-oxoglutarate aminotransferase (MNXR32168_i), EC 2.6.1.1, 2.6.1.24, 2.6.1.42, 2.6.1.5, 2.6.1.57, 2.6.1.58, 2.6.1.60, 2.6.1.7, 2.6.1.9
   2-oxoglutarate + L-phenylalanine <=> keto-phenylpyruvate + L-glutamate  (intracellular)
   Genes: H04402_01639 or H04402_01087 or H04402_01798 or H04402_02424

2. L-phenylalanine:pyruvate aminotransferase (MNXR8072_i), EC 2.6.1.58
   pyruvate + L-phenylalanine <=> keto-phenylpyruvate + L-alanine zwitterion  (intracellular)
   Genes: H04402_01087 or H04402_01639 or H04402_01798 or H04402_02424

Genes: H04402_01639, H04402_01087, H04402_01798, H04402_02424